Pathway: Phenylalanine metabolism - Thermococcus sp. P6
KEGG pathway thy00360
Organism: Thermococcus sp. P6 (Prokaryotes > Archaea > Methanobacteriota > Thermococcus)
Projected from a reference pathway through KEGG orthologs, so not all of it need apply to this organism.
Class: Metabolism > Amino acid metabolism

Reactions:
Phenylpyruvate <=> L-Phenylalanine. L-Phenylalanine + 2-Oxoglutarate <=> Phenylpyruvate + L-Glutamate (R00694, EC 2.6.1.1, 2.6.1.9). Catalysed by aspartate aminotransferase: A3L12_02125; histidinol-phosphate aminotransferase: A3L12_04920.
